Automatically generated from KEGG database (eljungqvist/eciGEL): D-Alanine metabolism
Organism: an organism or community that the file does not name
4 reactions and 2 genes.

1. alanine racemase, EC 5.1.1.1
   L-Alanine + 0.0432081 prot_AKU26942.1 => D-Alanine  (cytosol)
   Genes: IB49_11415
   Note: Included by getKEGGModelForOrganism (using HMMs)

2. alanine racemase (reversible), EC 5.1.1.1
   D-Alanine + 0.000328983 prot_AKU26942.1 => L-Alanine  (cytosol)
   Genes: IB49_11415
   Note: Included by getKEGGModelForOrganism (using HMMs)

3. D-Alanine:2-oxoglutarate aminotransferase, EC 2.6.1.21
   2-Oxoglutarate + D-Alanine + 0.0348526 prot_AKU25964.1 => Pyruvate + D-Glutamate  (cytosol)
   Genes: IB49_05190
   Note: Included by getKEGGModelForOrganism (using HMMs)

4. D-Alanine:2-oxoglutarate aminotransferase (reversible), EC 2.6.1.21
   Pyruvate + D-Glutamate + 0.0245572 prot_AKU25964.1 => 2-Oxoglutarate + D-Alanine  (cytosol)
   Genes: IB49_05190
   Note: Included by getKEGGModelForOrganism (using HMMs)

Genes: IB49_11415, IB49_05190